Pathway: Cyanoamino acid metabolism - Agarivorans sp. Z349TD_7
KEGG pathway agaz00460
Organism: Agarivorans sp. Z349TD_7 (Prokaryotes > Bacteria > other Gammaproteobacteria > Agarivorans)
The steps and any description are KEGG's general ones. This genome's genes are matched to them by orthology.
Only part of this genome's gene assignments is listed here.
Class: Metabolism > Metabolism of other amino acids

## Reactions
- Formamide => Ammonia. Formamide + H2O <=> Formate + Ammonia (R00524, EC 3.5.1.49). Catalysed by formamidase: fmdA (ACRRSZ_07325).
